Cardiolipin Biosynthesis CL(22:6(4Z,7Z,10Z,13Z,16Z,19Z)/16:0/14:0/16:1(9Z)) (SMP0234185)

Organism: Homo sapiens
Category: Metabolite Pathway / Metabolic

Description
Cardiolipin (CL) is an important component of the inner mitochondrial membrane where it constitutes about 20% of the total lipid composition. It is essential for the optimal function of numerous enzymes that are involved in mitochondrial energy metabolism (Wikipedia). Cardiolipin biosynthesis occurs mainly in the mitochondria, but there also exists an alternative synthesis route for CDP-diacylglycerol that takes place in the endoplasmic reticulum. This second route may supplement this pathway. All membrane-localized enzymes are coloured dark green in the image. First, dihydroxyacetone phosphate (or glycerone phosphate) from glycolysis is used by the cytosolic enzyme glycerol-3-phosphate dehydrogenase [NAD(+)] to synthesize sn-glycerol 3-phosphate. Second, the mitochondrial outer membrane enzyme glycerol-3-phosphate acyltransferase esterifies an acyl-group to the sn-1 position of sn-glycerol 3-phosphate to form 1-acyl-sn-glycerol 3-phosphate (lysophosphatidic acid or LPA). Third, the enzyme 1-acyl-sn-glycerol-3-phosphate acyltransferase converts LPA into phosphatidic acid (PA or 1,2-diacyl-sn-glycerol 3-phosphate) by esterifying an acyl-group to the sn-2 position of the glycerol backbone. PA is then transferred to the inner mitochondrial membrane to continue cardiolipin synthesis. Fourth, magnesium-dependent phosphatidate cytidylyltransferase catalyzes the conversion of PA into CDP-diacylglycerol. Fifth, CDP-diacylglycerol--glycerol-3-phosphate 3-phosphatidyltransferase synthesizes phosphatidylglycerophosphate (PGP). Sixth, phosphatidylglycerophosphatase and protein-tyrosine phosphatase dephosphorylates PGP to form phosphatidylglycerol (PG). Last, cardiolipin synthase catalyzes the synthesis of cardiolipin by transferring a phosphatidyl group from a second CDP-diacylglycerol to PG. It requires a divalent metal cation cofactor.

Reactions among these elements
1. Cytidine triphosphate + PA(22:6(4Z,7Z,10Z,13Z,16Z,19Z)/16:0) => Pyrophosphate + CDP-DG(22:6(4Z,7Z,10Z,13Z,16Z,19Z)/16:0); catalysed by Phosphatidate cytidylyltransferase 2 (CDS2)
2. Dihydroxyacetone phosphate + NADH => Glycerol 3-phosphate + NAD; catalysed by Glycerol-3-phosphate dehydrogenase [NAD(+)], cytoplasmic (GPD1)
3. CDP-DG(22:6(4Z,7Z,10Z,13Z,16Z,19Z)/16:0) + Glycerol 3-phosphate => PGP(22:6(4Z,7Z,10Z,13Z,16Z,19Z)/16:0) + Cytidine monophosphate; catalysed by CDP-diacylglycerol--glycerol-3-phosphate 3-phosphatidyltransferase, mitochondrial (PGS1)
4. Docosahexaenoyl-CoA + Glycerol 3-phosphate => Coenzyme A + LysoPA(22:6(4Z,7Z,10Z,13Z,16Z,19Z)/0:0); catalysed by Glycerol-3-phosphate acyltransferase (GPAM)

Proteins
Glycerol-3-phosphate dehydrogenase [NAD(+)], cytoplasmic (GPD1, P21695); 1-Acyl-sn-glycerol-3-phosphate acyltransferase epsilon (AGPAT5, Q9NUQ2); Phosphatidate cytidylyltransferase 2 (CDS2, O95674); CDP-diacylglycerol--glycerol-3-phosphate 3-phosphatidyltransferase, mitochondrial (PGS1, Q32NB8); Phosphatidylglycerophosphatase and protein-tyrosine phosphatase 1 (PTPMT1, Q8WUK0); Cardiolipin synthase (CRLS1, Q9UJA2); Glycerol-3-phosphate acyltransferase

Genes in the diagram
GPAM

Metabolites
CDP-DG(14:0/16:1(9Z)); CDP-DG(22:6(4Z,7Z,10Z,13Z,16Z,19Z)/16:0); Coenzyme A; Cytidine monophosphate; Cytidine triphosphate; Dihydroxyacetone phosphate; Docosahexaenoyl-CoA; Glycerol 3-phosphate; Hydrogen Ion; LysoPA(22:6(4Z,7Z,10Z,13Z,16Z,19Z)/0:0); NAD; NADH; PA(22:6(4Z,7Z,10Z,13Z,16Z,19Z)/16:0); PG(16:0/16:0); PGP(22:6(4Z,7Z,10Z,13Z,16Z,19Z)/16:0); Phosphate; Pyrophosphate; Water

References
PMID 16678169, PMID 21173190, PMID 22409430, PMID 16460752, PMID 24549054, PMID 7772607, PMID 14702039, PMID 17974005